bin_51_operams (gzampieri/coco_paper): genome-scale metabolic model of an organism or community that the file does not name
File bin_51_operams.xml in the GitHub repository gzampieri/coco_paper.
Description: This model was built with CarveMe version 1.4.1

The model has 1220 reactions, 889 metabolites and 477 genes. Metabolites by compartment: cytosol 642, extracellular space 130, periplasm 117.
The model file names no subsystems; reactions are grouped by the subsystem or pathway that their identifiers have in BiGG, VMH, KEGG or MetaCyc, so a group may be only a fragment of its pathway.

Subsystems (reactions, genes):
- Exchange and demand reactions: 130, 0
- Glycerophospholipid metabolism: 108, 14
- Cell Envelope Biosynthesis: 97, 29
- Cofactor and Prosthetic Group Biosynthesis: 85, 49
- Transport, Inner Membrane: 84, 33
- Transport: 83, 70
- Nucleotide Salvage Pathway: 82, 30
- Alternate Carbon Metabolism: 66, 52
- Transport, Outer Membrane Porin: 31, 2
- Inorganic Ion Transport and Metabolism: 31, 13
- Membrane Lipid Metabolism: 29, 14
- Transport, extracellular: 28, 10
- Tyrosine, Tryptophan, and Phenylalanine Metabolism: 22, 18
- Purine and Pyrimidine Biosynthesis: 21, 21
- Arginine and proline metabolism: 20, 16
- Glycolysis / Gluconeogenesis: 17, 19
- Methionine Metabolism: 16, 9
- Valine, leucine, and isoleucine metabolism: 15, 13
- Folate Metabolism: 13, 8
- Threonine and Lysine Metabolism: 13, 10
- Fatty acid synthesis: 13, 5
- Reactions with no subsystem: 12, 10
- Amino Acid Metabolism: 11, 7
- Cysteine Metabolism: 11, 12
- Histidine metabolism: 10, 11
- Pyruvate metabolism: 8, 13
- Pentose phosphate pathway: 8, 8
- Citric Acid Cycle: 7, 6
- Nitrogen metabolism: 7, 3
- Amino acids and related molecules: 7, 5
- Glycine and Serine Metabolism: 7, 6
- Alanine and Aspartate Metabolism: 6, 7
- Oxidative Phosphorylation: 6, 14
- Energy Metabolism: 6, 6
- Murein Recycling: 5, 5
- Methylglyoxal Metabolism: 4, 5
- ATP-driven transport: 4, 9
- Fructose and mannose metabolism: 4, 3
- Glutamate metabolism: 4, 9
- Nucleotide Metabolism: 3, 3
- Nucleotides: 3, 1
- TCA cycle: 3, 3
- Purine metabolism: 3, 0
- Aromatic Compound degradation: 3, 0
- Starch and sucrose metabolism: 3, 0
- Folate biosynthesis: 3, 3
- Fatty Acid Metabolism: 3, 0
- Galactose metabolism: 3, 1
- Glycine, serine, alanine, and threonine metabolism: 3, 2
- Mannan Metabolism: 3, 1
- Murein Biosynthesis: 3, 2
- Anaplerotic Reactions: 3, 2
- Propanoate metabolism: 2, 1
- Tryptophan metabolism: 2, 2
- cyanophycin metabolism: 2, 2
- Pyrimidine metabolism: 2, 2
- Polyprenyl Metabolism: 2, 1
- Transport, Outer Membrane: 2, 1
- Central Metabolism: 2, 2
- Membrane bioenergetics: 2, 1
- NAD Metabolism: 2, 2
- Biomass and maintenance functions: 2, 3
- Pentose and glucuronate interconversions: 2, 0
- Aminosugars metabolism: 1, 0
- Thiamine metabolism: 1, 0
- IMP Biosynthesis: 1, 1
- Glycine, serine and threonine metabolism: 1, 0
- Cellulose Metabolism: 1, 1
- Other Amino Acid Metabolism: 1, 0
- Alternate Carbon and Nitrogen source, Amines and Polyamines Metabolism: 1, 0
- Fatty acid activation: 1, 0
- Glyoxylate Metabolism: 1, 1
- Nitrite metabolism: 1, 1
- Butanoate metabolism: 1, 0
- Lipids: 1, 5
- Fatty acid elongation: 1, 4
- Carbohydrates and related molecules: 1, 0
- Vitamins and Cofactor Biosynthesis: 1, 1
- 1 2 Propanediol Catabolism: 1, 1
- Nicotinate and nicotinamide metabolism: 1, 1
- Nitrate Reduction Pathway: 1, 0
- ORN transport: 1, 2
- Aromatic Acid Breakdown: 1, 1
- Nucleotides and nucleic acids: 1, 1
- Raffinose Metabolism: 1, 0
- Secondary transporters: 1, 0
- Glyoxylate and dicarboxylate metabolism: 1, 0
- Sulfur metabolism: 1, 0
- Cofactor and Prosthetic Group Metabolism: 1, 2
- Aminosugar metabolism: 1, 1
- UREA CYCLE: 1, 0

Biomass reaction Biomass reaction: 0.000215957 10-Formyltetrahydrofolate + 0.497466 L-Alanine + 0.000215957 S-Adenosyl-L-methionine + 0.286451 L-Arginine + 0.233442 L-Asparagine + 0.233442 L-Aspartate + 52.4155 ATP + 0.00504062 Calcium + 0.00504062 Chloride + 0.000557809 Coenzyme A + 9.68419e-05 Co2+ + 0.129292 CTP + 0.000686609 Cu2+ + 0.0886878 L-Cysteine + 0.0253397 DATP + 0.0261638 DCTP + 0.0261638 DGTP + 0.0253397 DTTP + 0.000215957 Flavin adenine dinucleotide oxidized + 0.00650293 Fe2+ + 0.00756142 Fe3+ + 0.254849 L-Glutamine + 0.254849 L-Glutamate + 0.59329 Glycine + 0.208303 GTP + 47.0666 H2O + 0.0917461 L-Histidine + 0.281354 L-Isoleucine + 0.189029 Potassium + 0.436303 L-Leucine + 0.332324 L-Lysine + 0.148832 L-Methionine + 0.00840103 Magnesium + 0.000215957 5,10-Methylenetetrahydrofolate + 0.000669178 Mn2+ + 9.68419e-05 Menaquinol 8 + 0.00177318 Nicotinamide adenine dinucleotide + 0.000432883 Nicotinamide adenine dinucleotide phosphate + 0.179414 L-Phenylalanine + 0.214074 L-Proline + 0.000215957 Pyridoxal 5'-phosphate + 0.000215957 Riboflavin + 0.208977 L-Serine + 0.004201 Sulfate + 0.000215957 5,6,7,8-Tetrahydrofolate + 0.000215957 Thiamine diphosphate + 0.245675 L-Threonine + 0.0550478 L-Tryptophan + 0.133541 L-Tyrosine + 0.0968419 Undecaprenyl-diphospho-N-acetylmuramoyl-(N-acetylglucosamine)-L-ala-D-glu-meso-2,6-diaminopimeloyl-D-ala-D-ala + 0.139553 UTP + 0.409798 L-Valine + 0.000330231 Zinc => 52.2462 ADP + 52.2462 H+ + 52.242 Phosphate + 0.749462 Diphosphate